Fatty acid biosynthesis in an organism or community that the file does not name
Subsystem of outputB (diCenzo-GC/Tn-Core), a genome-scale metabolic model of an organism or community that the file does not name. It holds 30 reactions and 11 genes.
The model file names no subsystems; reactions are grouped by the subsystem or pathway that their identifiers have in BiGG, VMH, KEGG or MetaCyc, so a group may be only a fragment of its pathway.

1. (3R)-3-Hydroxybutanoyl-[acyl-carrier-protein] hydro-lyase, EC 2.3.1.85, 2.3.1.86, 4.2.1.58
   D-3-Hydroxyhexanoyl-[acp] <-> H2O + (2E)-Hexenoyl-[acp]  (cytosol)
   Genes: smc02092 or smc00328

2. Hexanoyl-[acyl-carrier protein]:malonyl-CoA, EC 1.3.1.9, 2.3.1.86
   H+ + NADH + (2E)-Hexenoyl-[acp] -> NAD + Hexanoyl-ACP  (cytosol)
   Genes: smc00005 or smc00326

3. hexanoyl-[acyl-carrier protein]:malonyl-[acyl-carrier-protein], EC 2.3.1.179, 2.3.1.180, 2.3.1.41
   H+ + Malonyl-acyl-carrierprotein- + Hexanoyl-ACP -> CO2 + ACP + 3-oxooctanoyl-acp  (cytosol)
   Genes: (smc01785 and (smc00574 or smc04273 or smc04275)) or smc00327

4. (3R)-3-Hydroxyoctanoyl-[acyl-carrier-protein]:NADP+ oxidoreductase, EC 1.1.1.100, 2.3.1.85, 2.3.1.86
   NADP + (R)-3-Hydroxyoctanoyl-[acyl-carrier protein] <-> H+ + NADPH + 3-oxooctanoyl-acp  (cytosol)
   Genes: smc00572

5. dodecanoyl-[acyl-carrier-protein]:malonyl-[acyl-carrier-protein], EC 2.3.1.179, 2.3.1.180, 2.3.1.41
   H+ + Malonyl-acyl-carrierprotein- + Dodecanoyl-ACP <-> CO2 + ACP + 3-oxotetradecanoyl-acp  (cytosol)
   Genes: (smc01785 and (smc00574 or smc04273 or smc04275)) or smc00327

6. (3R)-3-Hydroxytetradecanoyl-[acyl-carrier-protein]:NADP+, EC 1.1.1.100, 2.3.1.85, 2.3.1.86
   NADP + HMA <-> H+ + NADPH + 3-oxotetradecanoyl-acp  (cytosol)
   Genes: smc00572

7. acetyl-CoA:[acyl-carrier-protein] S-acetyltransferase, EC 2.3.1.179, 2.3.1.180, 2.3.1.38
   Acetyl-CoA + ACP <-> CoA + Acetyl-ACP  (cytosol)
   Genes: (smc01785 and (smc00574 or smc04273 or smc04275)) or smc00327

8. Acyl-[acyl-carrier-protein]:malonyl-[acyl-carrier-protein], EC 2.3.1.179, 2.3.1.180, 2.3.1.41
   H+ + Malonyl-acyl-carrierprotein- + Acetyl-ACP <-> CO2 + ACP + Acetoacetyl-ACP  (cytosol)
   Genes: (smc01785 and (smc00574 or smc04273 or smc04275)) or smc00327

9. (3R)-3-Hydroxybutanoyl-[acyl-carrier protein]:NADP+ oxidoreductase, EC 1.1.1.100, 2.3.1.85, 2.3.1.86
   NADP + (R)-3-Hydroxybutanoyl-[acyl-carrier protein] <-> H+ + NADPH + Acetoacetyl-ACP  (cytosol)
   Genes: smc00572

10. malonyl-ACP:[acyl-carrier-protein] transferase, EC 2.3.1.39, 2.3.1.85, 2.3.1.86
   ACP + Malonyl-CoA <-> CoA + Malonyl-acyl-carrierprotein-  (cytosol)
   Genes: smc00571

11. butyryl-[acyl-carrier protein]:malonyl-[acyl-carrier-protein], EC 2.3.1.179, 2.3.1.180, 2.3.1.41
   H+ + Malonyl-acyl-carrierprotein- + Butyryl-ACP -> CO2 + ACP + 3-Oxohexanoyl-[acp]  (cytosol)
   Genes: (smc01785 and (smc00574 or smc04273 or smc04275)) or smc00327

12. (3R)-3-Hydroxyhexanoyl-[acyl-carrier-protein]:NADP+ oxidoreductase, EC 1.1.1.100, 2.3.1.85, 2.3.1.86
   NADP + D-3-Hydroxyhexanoyl-[acp] <-> H+ + NADPH + 3-Oxohexanoyl-[acp]  (cytosol)
   Genes: smc00572

13. Decanoyl-[acyl-carrier protein]:malonyl-[acyl-carrier-protein], EC 2.3.1.179, 2.3.1.180, 2.3.1.41
   H+ + Malonyl-acyl-carrierprotein- + Decanoyl-ACP -> CO2 + ACP + 3-oxododecanoyl-acp  (cytosol)
   Genes: (smc01785 and (smc00574 or smc04273 or smc04275)) or smc00327

14. (3R)-3-Hydroxydodecanoyl-[acyl-carrier-protein]:NADP+ oxidoreductase, EC 1.1.1.100, 2.3.1.85, 2.3.1.86
   NADP + D-3-Hydroxydodecanoyl-[acp] <-> H+ + NADPH + 3-oxododecanoyl-acp  (cytosol)
   Genes: smc00572

15. Tetradecanoyl-[acyl-carrier protein]:malonyl-[acyl-carrier-protein], EC 2.3.1.179, 2.3.1.180, 2.3.1.41
   H+ + Malonyl-acyl-carrierprotein- + Myristoyl-ACP -> CO2 + ACP + 3-oxohexadecanoyl-acp  (cytosol)
   Genes: (smc01785 and (smc00574 or smc04273 or smc04275)) or smc00327

16. (3R)-3-Hydroxypalmitoyl-[acyl-carrier-protein]:NADP+ oxidoreductase, EC 1.1.1.100, 2.3.1.85, 2.3.1.86
   NADP + R-3-hydroxypalmitoyl-acyl-carrierprotein- <-> H+ + NADPH + 3-oxohexadecanoyl-acp  (cytosol)
   Genes: smc00572

17. Octanoyl-[acyl-carrier protein]:malonyl-[acyl-carrier-protein], EC 2.3.1.179, 2.3.1.180, 2.3.1.41
   H+ + Malonyl-acyl-carrierprotein- + Octanoyl-ACP -> CO2 + ACP + 3-oxodecanoyl-acp  (cytosol)
   Genes: (smc01785 and (smc00574 or smc04273 or smc04275)) or smc00327

18. (3R)-3-Hydroxydecanoyl-[acyl-carrier-protein]:NADP+ oxidoreductase, EC 1.1.1.100, 2.3.1.85, 2.3.1.86
   NADP + (R)-3-Hydroxydecanoyl-[acyl-carrier protein] <-> H+ + NADPH + 3-oxodecanoyl-acp  (cytosol)
   Genes: smc00572

19. (3R)-3-Hydroxypalmitoyl-[acyl-carrier-protein] hydro-lyase, EC 2.3.1.85, 2.3.1.86, 4.2.1.59
   HMA <-> H2O + (2E)-Tetradecenoyl-[acp]  (cytosol)
   Genes: smc02092 or smc00328

20. Tetradecanoyl-[acyl-carrier protein]:malonyl-CoA, EC 1.3.1.9, 2.3.1.86
   H+ + NADH + (2E)-Tetradecenoyl-[acp] -> NAD + Myristoyl-ACP  (cytosol)
   Genes: smc00005 or smc00326

21. (3R)-3-Hydroxybutanoyl-[acyl-carrier-protein] hydro-lyase, EC 2.3.1.85, 2.3.1.86, 4.2.1.58
   (R)-3-Hydroxyoctanoyl-[acyl-carrier protein] <-> H2O + (2E)-Octenoyl-[acp]  (cytosol)
   Genes: smc00328 or smc02092

22. Octanoyl-[acyl-carrier protein]:malonyl-CoA, EC 1.3.1.9, 2.3.1.86
   H+ + NADH + (2E)-Octenoyl-[acp] -> NAD + Octanoyl-ACP  (cytosol)
   Genes: smc00005 or smc00326

23. (3R)-3-Hydroxybutanoyl-[acyl-carrier-protein] hydro-lyase, EC 4.2.1.58
   (R)-3-Hydroxybutanoyl-[acyl-carrier protein] <-> H2O + But-2-enoyl-[acyl-carrier protein]  (cytosol)
   Genes: smc02092 or smc00328

24. Butyryl-[acyl-carrier protein]:malonyl-CoA, EC 1.3.1.9, 2.3.1.86
   H+ + NADH + But-2-enoyl-[acyl-carrier protein] -> NAD + Butyryl-ACP  (cytosol)
   Genes: smc00005 or smc00326

25. (3R)-3-Hydroxybutanoyl-[acyl-carrier-protein] hydro-lyase, EC 2.3.1.85, 2.3.1.86, 4.2.1.58
   (R)-3-Hydroxydecanoyl-[acyl-carrier protein] <-> H2O + (2E)-Decenoyl-[acp]  (cytosol)
   Genes: smc00328 or smc02092

26. Decanoyl-[acyl-carrier protein]:malonyl-CoA, EC 1.3.1.9, 2.3.1.86
   H+ + NADH + (2E)-Decenoyl-[acp] -> NAD + Decanoyl-ACP  (cytosol)
   Genes: smc00005 or smc00326

27. (3R)-3-Hydroxypalmitoyl-[acyl-carrier-protein] hydro-lyase, EC 2.3.1.85, 2.3.1.86, 4.2.1.61
   R-3-hydroxypalmitoyl-acyl-carrierprotein- <-> H2O + (2E)-Hexadecenoyl-[acp]  (cytosol)
   Genes: smc00328 or smc02092

28. Hexadecanoyl-[acyl-carrier protein]:malonyl-CoA, EC 1.3.1.9, 2.3.1.86
   H+ + NADH + (2E)-Hexadecenoyl-[acp] -> NAD + hexadecanoyl-acp  (cytosol)
   Genes: smc00005 or smc00326

29. (3R)-3-Hydroxybutanoyl-[acyl-carrier-protein] hydro-lyase, EC 2.3.1.85, 2.3.1.86, 4.2.1.58
   D-3-Hydroxydodecanoyl-[acp] <-> H2O + (2E)-Dodecenoyl-[acp]  (cytosol)
   Genes: smc02092 or smc00328

30. Dodecanoyl-[acyl-carrier protein]:malonyl-CoA, EC 1.3.1.9, 2.3.1.86
   H+ + NADH + (2E)-Dodecenoyl-[acp] -> NAD + Dodecanoyl-ACP  (cytosol)
   Genes: smc00005 or smc00326

Genes: smc02092, smc00328, smc00005, smc00326, smc00572, smc01785, smc00574, smc04273, smc04275, smc00327, smc00571